EhellemATCC50504 (maureencarey/paradigm), a genome-scale metabolic model of an organism or community that the file does not name: subsystems with one or two reactions
The model file names no subsystems; reactions are grouped by the subsystem or pathway that their identifiers have in BiGG, VMH, KEGG or MetaCyc, so a group may be only a fragment of its pathway.

Lipopolysaccharide Biosynthesis / Recycling
1. D-glycero-D-manno-hepose 1-phosphate adenyltransferase, EC 2.7.7.70
   ATP + D-Glycero-D-manno-heptose 1-phosphate + H+ → ADP-D-glycero-D-manno-heptose + Diphosphate  (cytosol)
   Genes: EHEL_110750-t26_1-p1
2. D-glycero-D-manno-heptose 7-phosphate kinase
   ATP + D-Glycero-D-manno-heptose 7-phosphate → ADP + D-Glycero-D-manno-heptose 1,7-bisphosphate + H+  (cytosol)
   Genes: EHEL_110750-t26_1-p1

Biomass and maintenance functions
1. Nucleoside-triphosphatase (ATP), EC 3.6.4.11, 3.6.3.27, 3.6.4.2, 3.6.3.15, 3.6.4.4, 3.6.3.12, 3.6.3.20, 3.6.4.9, 3.6.3.25, 3.6.3.28, 3.6.3.22, 3.6.3.5, 3.6.3.37, 3.6.3.50, 3.6.3.51, 3.6.3.6, 3.6.3.7, 3.6.4.12, 3.6.3.46, 3.6.4.3, 3.6.4.6, 3.6.3.1, 3.6.3.9, 3.6.3.19, 3.6.3.39, 3.6.3.54, 3.6.4.10, 3.6.1.3, 3.6.4.8, 3.6.3.38, 3.6.3.26, 3.6.3.3, 3.6.3.2, 3.6.3.23, 3.6.3.21, 3.6.3.29, 3.6.3.42, 3.6.3.17, 3.6.3.40, 3.6.3.32, 3.6.3.43, 3.6.3.47, 3.6.3.30, 3.6.3.31, 3.6.3.44, 3.6.3.4, 3.6.1.8, 3.6.3.48, 3.6.3.53, 3.6.4.1, 3.6.3.8, 3.6.4.5, 3.6.3.18, 3.6.3.24, 3.6.1.5, 3.6.3.36, 3.6.3.14, 3.6.3.34, 3.6.3.41, 3.6.3.35, 3.6.4.7, 3.6.3.33, 3.6.3.52, 3.6.4.13, 3.6.3.10, 3.6.3.11, 3.6.3.16, 3.6.1.15, 3.6.3.49
   ATP + H2O → ADP + H+ + Phosphate  (cytosol)
   Genes: EHEL_011130-t26_1-p1 or EHEL_020040-t26_1-p1 or EHEL_030430-t26_1-p1 or EHEL_110410-t26_1-p1
2. ATP maintenance requirement, EC 3.6.4.11, 3.6.3.27, 3.6.4.2, 3.6.3.15, 3.6.4.4, 3.6.3.12, 3.6.3.20, 3.6.4.9, 3.6.3.25, 3.6.3.28, 3.6.3.22, 3.6.3.5, 3.6.3.37, 3.6.3.50, 3.6.3.51, 3.6.3.6, 3.6.3.7, 3.6.4.12, 3.6.3.46, 3.6.4.3, 3.6.4.6, 3.6.3.1, 3.6.3.9, 3.6.3.19, 3.6.3.39, 3.6.3.54, 3.6.4.10, 3.6.1.3, 3.6.4.8, 3.6.3.38, 3.6.3.26, 3.6.3.3, 3.6.3.2, 3.6.3.23, 3.6.3.21, 3.6.3.29, 3.6.3.42, 3.6.3.17, 3.6.3.40, 3.6.3.32, 3.6.3.43, 3.6.3.47, 3.6.3.30, 3.6.3.31, 3.6.3.44, 3.6.3.4, 3.6.1.8, 3.6.3.48, 3.6.3.53, 3.6.4.1, 3.6.3.8, 3.6.4.5, 3.6.3.18, 3.6.3.24, 3.6.1.5, 3.6.3.36, 3.6.3.14, 3.6.3.34, 3.6.3.41, 3.6.3.35, 3.6.4.7, 3.6.3.33, 3.6.3.52, 3.6.4.13, 3.6.3.10, 3.6.3.11, 3.6.3.16, 3.6.1.15, 3.6.3.49
   ATP + H2O → ADP + H+ + Phosphate  (cytosol)

Aminosugars metabolism
1. Phosphoacetylglucosamine mutase, EC 5.4.2.3
   N-Acetyl-D-glucosamine 6-phosphate → N-Acetyl-D-glucosamine 1-phosphate  (cytosol)
   Genes: EHEL_010520-t26_1-p1

Glutamate metabolism
1. UDP N acetylglucosamine diphosphorylase, EC 2.7.7.23
   N-Acetyl-D-glucosamine 1-phosphate + H+ + UTP → Diphosphate + UDP-N-acetyl-D-galactosamine  (cytosol)
   Genes: EHEL_111670-t26_1-p1
2. Chitin synthase
   UDP-N-acetyl-D-galactosamine → Chitin monomer + H+ + UDP  (cytosol)
   Genes: EHEL_011300-t26_1-p1

Teichoic acid biosynthesis
1. Glycerol-3-phosphate cytidylyltransferase, EC 2.7.7.39
   CTP + Glycerol 3-phosphate + H+ → CDPglycerol + Diphosphate  (cytosol)
   Genes: EHEL_101630-t26_1-p1 or EHEL_110750-t26_1-p1

Gluconeogenesis
1. Pyruvate dehydrogenase (lipoamide), EC 1.2.4.1
   H+ + Lipoamide + Pyruvate → S-Acetyldihydrolipoamide + CO2  (cytosol)
   Genes: EHEL_041090-t26_1-p1

Nucleotide Metabolism
1. Adenylate kinase (Inorganic triphosphate), EC 2.7.4.3
   AMP + Inorganic triphosphate → ADP + Diphosphate  (cytosol)
   Genes: EHEL_060600-t26_1-p1
2. CTP synthase  NH3, EC 6.3.4.2
   ATP + Ammonium + UTP → ADP + CTP + 2 H+ + Phosphate  (cytosol)
   Genes: EHEL_110340-t26_1-p1 or EHEL_110760-t26_1-p1

ATP-driven transport
1. L-arginine transport via ABC system, EC 3.6.3.21
   L-Arginine [extracellular space] + ATP [cytosol] + H2O [cytosol] → ADP [cytosol] + L-Arginine [cytosol] + H+ [cytosol] + Phosphate [cytosol]
   Genes: EHEL_030300-t26_1-p1
2. L-lysine transport via ABC system, EC 3.6.3.21
   ATP [cytosol] + H2O [cytosol] + L-Lysine [extracellular space] → ADP [cytosol] + H+ [cytosol] + L-Lysine [cytosol] + Phosphate [cytosol]

Fatty Acid Degradation
1. Fatty acid  CoA ligase  octadecanoate, EC 6.2.1.3
   ATP + CoA + Octadecanoate (n-C18:0) → AMP + Diphosphate + Stearyl CoA n C180CoA  (cytosol)
   Genes: EHEL_100900-t26_1-p1
2. Fatty acid  CoA ligase  tetradecanoate
   ATP + CoA + Tetradecanoate (n-C14:0) → AMP + Diphosphate + Tetradecanoyl-CoA (n-C14:0CoA)  (cytosol)
   Genes: EHEL_100900-t26_1-p1

Benzoate degradation
1. 3-oxoadipyl-CoA thiolase, EC 2.3.1.174, 2.3.1.16
   CoA + 3-Oxoadipyl-CoA → Acetyl-CoA + Succinyl-CoA  (cytosol)
   Genes: EHEL_060890-t26_1-p1

Pyruvate metabolism
1. Acetyl-CoA synthetase, EC 6.2.1.1
   Acetate + ATP + CoA → Acetyl-CoA + AMP + Diphosphate  (cytosol)
   Genes: EHEL_050350-t26_1-p1
2. L LACD
   2 Ferricytochrome c + L-Lactate → 2 Ferrocytochrome c C42H53FeN8O6S2 + Pyruvate  (cytosol)

Alanine and Aspartate Metabolism
1. Asparagine synthase (glutamine-hydrolysing), EC 6.3.5.4
   L-Aspartate + ATP + L-Glutamine + H2O → AMP + L-Asparagine + L-Glutamate + H+ + Diphosphate  (cytosol)
   Genes: EHEL_040750-t26_1-p1

Glutathione metabolism
1. Glutathione peridoxase, EC 1.11.1.9
   2 Reduced glutathione + Hydrogen peroxide → Oxidized glutathione + 2 H2O  (cytosol)
   Genes: EHEL_020360-t26_1-p1
2. Glutathione hydralase (periplasmic), EC 3.4.19.13
   Reduced glutathione + H2O → Cys Gly + L-Glutamate  (cytosol)

ROS Detoxification
1. Superoxide dismutase, EC 1.15.1.1
   2 H+ + 2 Superoxide anion → Hydrogen peroxide + O2  (cytosol)
   Genes: EHEL_110960-t26_1-p1

Cofactor and Prosthetic Group Metabolism
1. Hydrogen peroxide reductase (thioredoxin), EC 1.11.1.16
   Hydrogen peroxide + Reduced thioredoxin → 2 H2O + Oxidized thioredoxin  (cytosol)
   Genes: EHEL_031110-t26_1-p1

Pentose and glucuronate interconversions
1. Arabinose reductase, EC 1.1.1.2, 1.1.1.21
   L-Arabinose + H+ + NADPH → L Arabinitol + NADP+  (cytosol)
   Genes: EHEL_010850-t26_1-p1

Riboflavin metabolism
1. 2 5 diamino 6 ribitylamino 4 3H  pyrimidinone 5  phosphate deaminase
   2 5 diamino 6 ribitylamino 4 3H pyrimidinone 5 phosphate + H2O + H+ → 5-Amino-6-(5'-phosphoribitylamino)uracil + Ammonium  (cytosol)
   Genes: EHEL_050760-t26_1-p1

Fatty acid biosynthesis
1. Fatty acid  CoA ligase  octadecynoate
   ATP + CoA + Octadecadienoate n C182 → AMP + Octadecynoyl CoA n C182CoA + Diphosphate  (cytosol)
   Genes: EHEL_100900-t26_1-p1

Cholesterol metabolism
1. Farnesyltranstransferase, EC 2.5.1.29
   Farnesyl diphosphate + Isopentenyl diphosphate → Geranylgeranyl diphosphate + Diphosphate  (cytosol)
   Genes: EHEL_091920-t26_1-p1
2. Hydroxymethylglutaryl CoA synthase, EC 2.3.3.10
   CoA + H+ + Hydroxymethylglutaryl CoA → Acetoacetyl-CoA + Acetyl-CoA + H2O  (cytosol)
   Genes: EHEL_100510-t26_1-p1

Xylose Metabolism
1. Xylose reductase, EC 1.1.1.21, 1.1.1.307
   H+ + NADPH + D-Xylose → NADP+ + Xylitol  (cytosol)
   Genes: EHEL_010850-t26_1-p1

NAD Metabolism
1. Purine nucleoside phosphorylase, EC 2.4.2.1
   Phosphate + N Ribosylnicotinamide C11H15N2O5 → H+ + Nicotinamide + Alpha-D-Ribose 1-phosphate  (cytosol)
   Genes: EHEL_011180-t26_1-p1
2. Nucleotide phosphatase, EC 2.4.2.1
   H+ + Nicotinate + Alpha-D-Ribose 1-phosphate → Nicotinate D-ribonucleoside + Phosphate  (cytosol)
   Genes: EHEL_011180-t26_1-p1

Amino sugar and nucleotide sugar metabolism
1. L-glutamine:D-fructose-6-phosphate isomerase (deaminating), EC 2.6.1.16
   Beta-D-Fructose 6-phosphate + L-Glutamine → D-Glucosamine 6-phosphate + L-Glutamate  (cytosol)
   Genes: EHEL_071260-t26_1-p1

Carbohydrates and related molecules
1. Arabinose reductase, EC 1.1.1.2, 1.1.1.21
   L-Arabinose + H+ + NADPH → L Arabinitol + NADP+  (cytosol)
   Genes: EHEL_010850-t26_1-p1

Nucleotides and nucleic acids
1. Purine nucleoside phosphorylase  nebularine, EC 2.4.2.1
   H+ + Nebularine + Phosphate → Purine + Alpha-D-Ribose 1-phosphate  (cytosol)
   Genes: EHEL_011180-t26_1-p1

Phosphate and sulfur
1. Sulfite reductase  NADPH2, EC 1.8.1.2
   3 H2O + Hydrogen sulfide + 3 NADP+ → 4 H+ + 3 NADPH + Sulfite  (cytosol)
   Genes: EHEL_050270-t26_1-p1

Threonine and Lysine Metabolism
1. L-allo-threonine dehydrogenase, EC 1.1.1.381
   L-Allo-threonine + NADP+ → L-2-Amino-3-oxobutanoate + H+ + NADPH  (cytosol)
   Genes: EHEL_081140-t26_1-p1

Complex Alcohol Metabolism
1. Aldehyde dehydrogenase  2 methylbutanol  NADP, EC 1.1.1.2, 1.1.1.21
   2 methylbutyraldehyde + H+ + NADPH → 2 methyl 1 butanol + NADP+  (cytosol)
   Genes: EHEL_010850-t26_1-p1

Methionine Metabolism
1. Diphthine synthase, EC 2.1.1.98
   S-Adenosyl-L-methionine + 2 3 Carboxy 3 aminopropyl L histidine → S-Adenosyl-L-homocysteine + 2 3 Carboxy 3 methylammonio propyl L histidine + H+  (cytosol)
   Genes: EHEL_111320-t26_1-p1

Other Amino Acid Metabolism
1. Glycylpeptide N tetradecanoyltransferase, EC 2.3.1.97
   Glycylpeptide + Tetradecanoyl-CoA (n-C14:0CoA) → CoA + N Tetradecanoylglycylpeptide  (cytosol)
   Genes: EHEL_031270-t26_1-p1

Purine metabolism
1. Nucleoside diphosphate kinase  ATPIDP, EC 2.7.4.6
   ATP + IDP → ADP + ITP  (cytosol)
   Genes: EHEL_061520-t26_1-p1

Phospholipid Metabolism
1. Phospholipase B  phosphatidylcholine   yeast specific
   H2O + 0.005 Phosphatidylcholine yeast specific → 0.02 Decanoate (n-C10:0) + 0.06 Dodecanoate (n-C12:0) + 0.5 Sn-Glycero-3-phosphocholine + H+ + 0.27 Hexadecanoate (n-C16:0) + 0.17 Hexadecenoate (n-C16:1) + 0.05 Octadecanoate (n-C18:0) + 0.24 Octadecenoate (n-C18:1) + 0.09 Octadecadienoate n C182 + 0.1 Tetradecanoate (n-C14:0)  (cytosol)
   Genes: EHEL_050120-t26_1-p1
2. Phospholipase D  yeast specific
   H2O + 0.01 Phosphatidylcholine yeast specific → Choline + H+ + 0.01 Phosphatidate yeast specific  (cytosol)
   Genes: EHEL_111060-t26_1-p1

Sphingolipid metabolism
1. Serine C palmitoyltransferase, EC 2.3.1.50
   H+ + Palmitoyl-CoA (n-C16:0CoA) + L-Serine → 3 Dehydrosphinganine + CO2 + CoA  (cytosol)
   Genes: (EHEL_020770-t26_1-p1 and EHEL_050810-t26_1-p1) or EHEL_050810-t26_1-p1

Transport, Golgi Apparatus
1. UDPgalactose transport  Golgi apparatus
   UDPgalactose [cytosol] → UDPgalactose [compartment g]
   Genes: EHEL_040470-t26_1-p1

Tetrahydrobiopterin
1. 6-pyruvoyltetrahydropterin synthase, EC 4.2.3.12
   2-Amino-4-hydroxy-6-(erythro-1,2,3-trihydroxypropyl)dihydropteridine triphosphate → 6-Pyruvoyl-5,6,7,8-tetrahydropterin + Inorganic triphosphate  (cytosol)
   Genes: EHEL_061620-t26_1-p1

Quinone Biosynthesis
1. HBZOPT6
   4-Hydroxybenzoate + All-trans-Octaprenyl diphosphate (5 repeating units) → 3 Hexaprenyl 4 hydroxybenzoate + Diphosphate  (cytosol)
   Genes: EHEL_081290-t26_1-p1

Glycine, serine and threonine metabolism
1. 2-Oxobutanoate dehydrogenase, cytosolic
   2-Oxobutanoate + CoA + NAD+ → CO2 + NADH + Propanoyl-CoA  (cytosol)
   Genes: EHEL_091030-t26_1-p1

Nitrite metabolism
1. NTRARz
   Nitrate + Reduced thioredoxin → H2O + Nitrite + Oxidized thioredoxin  (cytosol)
   Genes: EHEL_031110-t26_1-p1

One carbon pool by folate
1. Folate reductase, EC 1.5.1.3
   Folate + H+ + NADPH → 7,8-Dihydrofolate + NADP+  (cytosol)
   Genes: EHEL_010050-t26_1-p1
2. Dihydrofolate reductase (NAD+), EC 1.5.1.3
   7,8-Dihydrofolate + H+ + NADH → NAD+ + 5,6,7,8-Tetrahydrofolate  (cytosol)
   Genes: EHEL_010050-t26_1-p1

Arginine and proline metabolism
1. Aminopeptidase (pro-gly)
   H2O + L-Prolinylglycine → Glycine + L-Proline  (cytosol)
   Genes: EHEL_101810-t26_1-p1

Anaplerotic Reactions
1. Inorganic diphosphatase, EC 3.6.1.1
   H2O + Diphosphate → H+ + 2 Phosphate  (cytosol)
   Genes: EHEL_100350-t26_1-p1

Valine, leucine, and isoleucine metabolism
1. 3-Methyl-2-oxobutanoate:lipoamide oxidoreductase(decarboxylating and acceptor-2-methylpropanoylating), EC 1.2.4.4
   3-Methyl-2-oxobutanoate + H+ + Lipoamide → S-(2-Methylpropanoyl)-dihydrolipoamide + CO2  (cytosol)
   Genes: EHEL_041090-t26_1-p1

Lipid Metabolism
1. 3-Methyl-2-oxopentanoate:lipoamide oxidoreductase(decarboxylating and acceptor-2-methylpropanoylating), EC 1.2.4.4
   (S)-3-Methyl-2-oxopentanoate + H+ + Lipoamide → S-(2-Methylbutanoyl)-dihydrolipoamide + CO2  (cytosol)
   Genes: EHEL_041090-t26_1-p1

Translation
1. Pseudouridylate synthase
   2 H+ + Alpha-D-Ribose 5-phosphate + Uracil → H2O + Pseudouridine 5 phosphate C9H11N2O9P  (cytosol)
   Genes: EHEL_050760-t26_1-p1

Central Metabolism
1. Glycerol-3-phosphate dehydrogenase (FAD), EC 1.1.99.5, 1.1.5.3
   FAD + Glycerol 3-phosphate → Dihydroxyacetone phosphate + FADH2  (cytosol)
   Genes: EHEL_100880-t26_1-p1

Aromatic Compound degradation
1. Oxopimelylcoa:glutarylcoa acyltransferase, EC 2.3.1.16
   3-Oxopimeloyl-CoA + CoA → Acetyl-CoA + Glutaryl-CoA mitochondria + 5 H+  (cytosol)
   Genes: EHEL_060890-t26_1-p1

N-Glycan biosynthesis
1. Dolichyl-phosphate beta-D-mannosyltransferase
   Dolichol phosphate C15H27O4P + GDP-D-mannose → Dolichyl phosphate D mannose + GDP  (cytosol)
   Genes: EHEL_040990-t26_1-p1

Alternate Carbon, Butanediol Metabolism
1. Acetoin dehydrogenase
   R Acetoin + CoA + NAD+ → Acetaldehyde + Acetyl-CoA + H+ + NADH  (cytosol)
   Genes: (EHEL_041090-t26_1-p1 and EHEL_091030-t26_1-p1) or EHEL_031290-t26_1-p1

Starch and sucrose metabolism
1. Alpha,alpha-trehalase, EC 3.2.1.28
   H2O + Trehalose → 2 D-Glucose  (extracellular space)

Redox Metabolism
1. CYTBD2
   2 H+ [cytosol] + Menaquinol 8 [cytosol] + 0.5 O2 [cytosol] → H2O [cytosol] + 2 H+ [extracellular space] + Menaquinone 8 [cytosol]

Amino acids and related molecules
1. Gamma glutamyltransferase, EC 3.4.19.13
   Reduced glutathione + H2O → Cys Gly + L-Glutamate  (extracellular space)

Pyruvate metabolism;Glyoxylate metabolism
1. (FeFe)-hydrogenase, cytoplasm, EC 1.12.7.2, 1.12.99.-
   2 Reduced ferredoxin → 2 Oxidized ferredoxin + Hydrogen + 2 H+  (cytosol)

Selenoamino acid metabolism
1. Selenite:ferredoxin oxidoreductase, cytosol, EC 1.8.7.1
   6 Reduced ferredoxin + Selenite → 6 Oxidized ferredoxin + 3 H2O + 6 H+ + Selenide  (cytosol)

Glycolysis/Gluconeogensis/Butanoate metabolism
1. Acetolactate synthase (step 1)
   H+ + Pyruvate + Thiamine diphosphate → 2-(alpha-Hydroxyethyl)thiamine diphosphate + CO2  (cytosol)